AGORA2 Acinetobacter baumannii AB TG2030: Pyrimidine synthesis
Organism: Acinetobacter baumannii AB TG2030
9 reactions and 17 genes.

1. Carbamoyl-Phosphate Synthase (Glutamine-Hydrolysing) (CBPS), EC 6.3.5.5
   2 ATP + L-glutamine + H2O + Bicarbonate -> 2 ADP + Carbamoyl phosphate + L-glutamate + 2 H+ + phosphate  (cytosol)
   Genes: 1221279.3.3445_4.peg or 1221279.3.3446_1.peg

2. aspartate carbamoyltransferase (ASPCT), EC 2.1.3.2
   L-aspartate + Carbamoyl phosphate -> N-Carbamoyl-L-aspartate + H+ + phosphate  (cytosol)
   Genes: 1221279.3.907_5.peg

3. Dihydroorotase (DHORTS), EC 3.5.2.3
   (S)-dihydroorotate + H2O <-> N-Carbamoyl-L-aspartate + H+  (cytosol)
   Genes: 1221279.3.3396_6.peg or 1221279.3.906_6.peg

4. CTP Synthase (Glutamine) (CTPS2), EC 6.3.4.2
   ATP + L-glutamine + H2O + UTP -> ADP + CTP + L-glutamate + 2 H+ + phosphate  (cytosol)
   Genes: 1221279.3.98_19.peg

5. dihydoorotic acid dehydrogenase (quinone8) (DHORD2), EC 1.3.5.2
   (S)-dihydroorotate + Ubiquinone-8 -> Orotate + Ubiquinol-8  (cytosol)
   Genes: 1221279.3.3161_12.peg

6. Orotidine-5-phosphate pyrophosphate phosphoribosyltransferase (OROTPT), EC 2.4.2.10
   Orotate + 5-Phospho-alpha-D-ribose 1-diphosphate -> Orotidine 5-phosphate + Diphosphate  (cytosol)
   Genes: 1221279.3.2353_13.peg

7. Orotidine-5-Phosphate Decarboxylase (OMPDC), EC 4.1.1.23
   H+ + Orotidine 5-phosphate -> CO2 + UMP  (cytosol)
   Genes: 1221279.3.2118_14.peg

8. dihydroorotic acid (menaquinone-8) (DHORD5), EC 1.3.5.2
   (S)-dihydroorotate + Menaquinone 8 -> Menaquinol 8 + Orotate  (cytosol)
   Genes: 1221279.3.3161_12.peg

9. yUMP synthetase (YUMPS), EC 4.2.1.70
   alpha-D-Ribose 5-phosphate + uracil <-> H2O + Pseudouridine 5-phosphate  (cytosol)
   Genes: (B776_RS0112960 and (B776_RS0107185 or B776_RS0102265)) or (unknown gene and B776_RS0109620 and (B776_RS0114005 or B776_RS0108960) and B776_RS0109480 and unknown gene and B776_RS0107080)